A KEGG organism pathway
Organism: Aquimarina sp. TRL1 (Prokaryotes > Bacteria > Bacteroidota > Aquimarina)
Genes are placed on KEGG's reference pathway by orthology. The organism may not use every step.
Only part of this genome's gene assignments is listed here. (part 2 of 3)

[Reaction sequence 18 (genes listed for only part of it)]
(3) 3-Phospho-D-glyceroyl phosphate <=> D-Glyceraldehyde 3-phosphate. Reaction R01061 (HN014_00045), as in step 5 of reaction sequence 6.
(4) D-Glyceraldehyde 3-phosphate <=> Glycerone phosphate. Reaction R01015 (HN014_01770), as in step 6 of reaction sequence 6.
(5) D-Glyceraldehyde 3-phosphate + Glycerone phosphate <=> D-Fructose 1,6-bisphosphate. Reaction R01068 (fbaA), as in step 7 of reaction sequence 6.
(6) D-Fructose 1,6-bisphosphate <=> D-Fructose 6-phosphate. Reaction R00762 (fbp), as in step 8 of reaction sequence 6.
(7) D-Fructose 6-phosphate + D-Glyceraldehyde 3-phosphate <=> D-Erythrose 4-phosphate + D-Xylulose 5-phosphate. Reaction R01067.
(8) D-Erythrose 4-phosphate + Glycerone phosphate <=> Sedoheptulose 1,7-bisphosphate. Sedoheptulose 1,7-bisphosphate <=> Glycerone phosphate + D-Erythrose 4-phosphate (R01829, EC 4.1.2.13). Catalysed by fructose-bisphosphate aldolase, class II: fbaA.
(9) From the product of step 7: D-Erythrose 4-phosphate + D-Fructose 6-phosphate <=> Sedoheptulose 7-phosphate + D-Glyceraldehyde 3-phosphate. Sedoheptulose 7-phosphate + D-Glyceraldehyde 3-phosphate <=> D-Erythrose 4-phosphate + D-Fructose 6-phosphate (R08575, EC 2.2.1.2). Catalysed by transaldolase: fsa (HN014_11435), fsa (HN014_15760).
(10) From the product of step 8: Sedoheptulose 1,7-bisphosphate <=> Sedoheptulose 7-phosphate. Reaction R01845.
(11) Sedoheptulose 7-phosphate + D-Glyceraldehyde 3-phosphate <=> D-Ribose 5-phosphate + D-Xylulose 5-phosphate. Reaction R01641.
(12) D-Ribose 5-phosphate <=> D-Ribulose 5-phosphate (R01056, EC 5.3.1.6). Catalysed by ribose 5-phosphate isomerase B: rpiB (HN014_07035).
(13) From the product of step 11: D-Xylulose 5-phosphate <=> D-Ribulose 5-phosphate. Reaction R01529.
(14) D-Ribulose 5-phosphate <=> D-Ribulose 1,5-bisphosphate. Reaction R01523.

[Reaction sequence 19 (genes listed for only part of it)]
(1) Chorismate <=> Isochorismate. Reaction R01717.
(2) Isochorismate <=> 2-Succinyl-5-enolpyruvyl-6-hydroxy-3-cyclohexene-1-carboxylate. Isochorismate + 2-Oxoglutarate <=> 2-Succinyl-5-enolpyruvyl-6-hydroxy-3-cyclohexene-1-carboxylate + CO2 (R08165, EC 2.2.1.9). Catalysed by 2-succinyl-5-enolpyruvyl-6-hydroxy-3-cyclohexene-1-carboxylate synthase: menD (HN014_16645).
(3) 2-Succinyl-5-enolpyruvyl-6-hydroxy-3-cyclohexene-1-carboxylate <=> (1R,6R)-6-Hydroxy-2-succinylcyclohexa-2,4-diene-1-carboxylate. Reaction R08166.
(4) (1R,6R)-6-Hydroxy-2-succinylcyclohexa-2,4-diene-1-carboxylate <=> 2-Succinylbenzoate. Reaction R04031.
(5) 2-Succinylbenzoate <=> 2-Succinylbenzoyl-CoA. ATP + 2-Succinylbenzoate + CoA <=> AMP + Diphosphate + 2-Succinylbenzoyl-CoA (R04030, EC 6.2.1.26). Catalysed by o-succinylbenzoate---CoA ligase: HN014_18475.
(6) 2-Succinylbenzoyl-CoA <=> 1,4-Dihydroxy-2-naphthoyl-CoA. Reaction R07263.
(7) 1,4-Dihydroxy-2-naphthoyl-CoA <=> 1,4-Dihydroxy-2-naphthoate. 1,4-Dihydroxy-2-naphthoyl-CoA + H2O <=> 1,4-Dihydroxy-2-naphthoate + CoA (R07262, EC 3.1.2.28). Catalysed by 1,4-dihydroxy-2-naphthoyl-CoA hydrolase: HN014_16635.
(8) 1,4-Dihydroxy-2-naphthoate + all-trans-Polyprenyl diphosphate <=> Demethylmenaquinol. all-trans-Polyprenyl diphosphate + 1,4-Dihydroxy-2-naphthoate <=> Demethylmenaquinol + Diphosphate + CO2 (R10757, EC 2.5.1.74). Catalysed by 1,4-dihydroxy-2-naphthoate polyprenyltransferase: menA (HN014_18495).
(9) Demethylmenaquinol <=> Menaquinol. Demethylmenaquinol + S-Adenosyl-L-methionine <=> Menaquinol + S-Adenosyl-L-homocysteine (R09736, EC 2.1.1.163). Catalysed by demethylmenaquinone methyltransferase / 2-methoxy-6-polyprenyl-1,4-benzoquinol methylase: ubiE (HN014_11605).

[Reaction sequence 20 (genes listed for only part of it)]
(1) IMP <=> Xanthosine 5'-phosphate. IMP + NAD+ + H2O <=> Xanthosine 5'-phosphate + NADH + H+ (R01130, EC 1.1.1.205). Catalysed by IMP dehydrogenase: guaB (HN014_12950).
(2) Xanthosine 5'-phosphate <=> GMP. ATP + Xanthosine 5'-phosphate + Ammonia <=> AMP + Diphosphate + GMP (R01230, EC 6.3.5.2). Catalysed by GMP synthase (glutamine-hydrolysing): guaA (HN014_12505). Alternatively: ATP + Xanthosine 5'-phosphate + L-Glutamine + H2O <=> AMP + Diphosphate + GMP + L-Glutamate (R01231, EC 6.3.5.2). Catalysed by GMP synthase (glutamine-hydrolysing): guaA.
(3) GMP <=> GDP. ATP + GMP <=> ADP + GDP (R00332, EC 2.7.4.8). Catalysed by guanylate kinase: gmk (HN014_07785).
(4) GDP <=> GTP. Reaction R00330.

[Reaction sequence 21 (genes listed for only part of it)]
(1) L-Aspartate <=> Iminoaspartate. L-Aspartate + Oxygen <=> Iminoaspartate + Hydrogen peroxide (R00481, EC 1.4.3.16). Catalysed by L-aspartate oxidase: nadB (HN014_19815).
(2) Iminoaspartate <=> Quinolinate. Quinolinate + 2 H2O + Orthophosphate <=> Iminoaspartate + Glycerone phosphate (R04292, EC 2.5.1.72). Catalysed by quinolinate synthase: nadA (HN014_19820).
(3) Quinolinate <=> Nicotinate D-ribonucleotide. Nicotinate D-ribonucleotide + Diphosphate + CO2 <=> Quinolinate + 5-Phospho-alpha-D-ribose 1-diphosphate (R03348, EC 2.4.2.19). Catalysed by nicotinate-nucleotide pyrophosphorylase (carboxylating): nadC (HN014_19280).
(4) Nicotinate D-ribonucleotide <=> Deamino-NAD+. Reaction R03005.
(5) Deamino-NAD+ <=> NAD+. ATP + Deamino-NAD+ + Ammonia <=> AMP + Diphosphate + NAD+ (R00189, EC 6.3.1.5). Catalysed by NAD+ synthase: nadE (HN014_10430).

[Reaction sequence 22 (genes listed for only part of it)]
(1) L-Aspartate <=> 4-Phospho-L-aspartate. Reaction R00480 (thrA), as in step 1 of reaction sequence 7.
(2) 4-Phospho-L-aspartate <=> L-Aspartate 4-semialdehyde. Reaction R02291.
(3) L-Aspartate 4-semialdehyde <=> L-Homoserine. L-Homoserine + NAD+ <=> L-Aspartate 4-semialdehyde + NADH + H+ (R01773, EC 1.1.1.3). Catalysed by bifunctional aspartokinase / homoserine dehydrogenase 1: thrA. Alternatively: L-Homoserine + NADP+ <=> L-Aspartate 4-semialdehyde + NADPH + H+ (R01775, EC 1.1.1.3). Catalysed by bifunctional aspartokinase / homoserine dehydrogenase 1: thrA.
(4) L-Homoserine <=> O-Phospho-L-homoserine. Reaction R01771.
(5) O-Phospho-L-homoserine <=> L-Threonine. O-Phospho-L-homoserine + H2O <=> L-Threonine + Orthophosphate (R01466, EC 4.2.3.1). Catalysed by threonine synthase: thrC (HN014_17110).

[Reaction sequence 23 (genes listed for only part of it)]
(1) D-Fructose 6-phosphate <=> D-Glucosamine 6-phosphate. L-Glutamine + D-Fructose 6-phosphate <=> L-Glutamate + D-Glucosamine 6-phosphate (R00768, EC 2.6.1.16). Catalysed by glutamine---fructose-6-phosphate transaminase (isomerizing): glmS (HN014_06195).
(2) D-Glucosamine 6-phosphate <=> alpha-D-Glucosamine 1-phosphate. Reaction R02060.
(3) alpha-D-Glucosamine 1-phosphate <=> N-Acetyl-alpha-D-glucosamine 1-phosphate. Reaction R05332.
(4) N-Acetyl-alpha-D-glucosamine 1-phosphate <=> UDP-N-acetyl-alpha-D-glucosamine. Reaction R00416.
(5) UDP-N-acetyl-alpha-D-glucosamine <=> UDP-N-acetyl-3-(1-carboxyvinyl)-D-glucosamine. Phosphoenolpyruvate + UDP-N-acetyl-alpha-D-glucosamine <=> UDP-N-acetyl-3-(1-carboxyvinyl)-D-glucosamine + Orthophosphate (R00660, EC 2.5.1.7). Catalysed by UDP-N-acetylglucosamine 1-carboxyvinyltransferase: murA (HN014_18940).
(6) UDP-N-acetyl-3-(1-carboxyvinyl)-D-glucosamine <=> UDP-N-acetylmuramate. UDP-N-acetylmuramate + NAD+ <=> UDP-N-acetyl-3-(1-carboxyvinyl)-D-glucosamine + NADH + H+ (R03191, EC 1.3.1.98). Catalysed by UDP-N-acetylmuramate dehydrogenase: murB (HN014_00805). Alternatively: UDP-N-acetylmuramate + NADP+ <=> UDP-N-acetyl-3-(1-carboxyvinyl)-D-glucosamine + NADPH + H+ (R03192, EC 1.3.1.98). Catalysed by UDP-N-acetylmuramate dehydrogenase: murB.

[Reaction sequence 24 (genes listed for only part of it)]
(1) Pyruvate <=> (R)-2-Methylmalate. Reaction R07399.
(2) (R)-2-Methylmalate <=> 2-Methylmaleate. (R)-2-Methylmalate <=> 2-Methylmaleate + H2O (R03896, EC 4.2.1.35). Catalysed by 3-isopropylmalate/(R)-2-methylmalate dehydratase large subunit: leuC; 3-isopropylmalate/(R)-2-methylmalate dehydratase small subunit: leuD.
(3) 2-Methylmaleate <=> D-erythro-3-Methylmalate. 2-Methylmaleate + H2O <=> D-erythro-3-Methylmalate (R03898, EC 4.2.1.35). Catalysed by 3-isopropylmalate/(R)-2-methylmalate dehydratase large subunit: leuC; 3-isopropylmalate/(R)-2-methylmalate dehydratase small subunit: leuD.
(4) D-erythro-3-Methylmalate <=> 2-Oxobutanoate. 2-Oxobutanoate + CO2 + NADH + H+ <=> D-erythro-3-Methylmalate + NAD+ (R00994, EC 1.1.1.85). Catalysed by 3-isopropylmalate dehydrogenase: leuB.

[Reaction sequence 25 (genes listed for only part of it)]
(1) 3-Phospho-D-glycerate <=> 3-Phosphonooxypyruvate. 3-Phospho-D-glycerate + NAD+ <=> 3-Phosphonooxypyruvate + NADH + H+ (R01513, EC 1.1.1.95). Catalysed by D-3-phosphoglycerate dehydrogenase / 2-oxoglutarate reductase: HN014_16300.
(2) 3-Phosphonooxypyruvate <=> O-Phospho-L-serine. O-Phospho-L-serine + 2-Oxoglutarate <=> 3-Phosphonooxypyruvate + L-Glutamate (R04173, EC 2.6.1.52). Catalysed by phosphoserine aminotransferase: serC (HN014_16305).
(3) O-Phospho-L-serine <=> L-Serine. Reaction R00582.

[Reaction sequence 26 (genes listed for only part of it)]
(1) GMP <=> Guanosine. GMP + H2O <=> Guanosine + Orthophosphate (R01227, EC 3.1.3.5). Catalysed by 5'/3'-nucleotidase: surE (HN014_09110).
(2) Guanosine <=> Guanine. Guanosine + Orthophosphate <=> Guanine + alpha-D-Ribose 1-phosphate (R02147, EC 2.4.2.1). Catalysed by purine-nucleoside phosphorylase: HN014_04905.
(3) Guanine <=> Xanthine. Reaction R01676.
(4) Xanthine <=> Urate. Reaction R02103 or R02107.

[Further reactions]
* Acetyl-CoA <=> Malonyl-CoA. ATP + Acetyl-CoA + HCO3- <=> ADP + Orthophosphate + Malonyl-CoA (R00742, EC 6.4.1.2). Catalysed by acetyl-CoA carboxylase, biotin carboxylase subunit: accC (HN014_06520), accC (HN014_20955); acetyl-CoA carboxylase biotin carboxyl carrier protein: accB (HN014_06515).
* Propanoyl-CoA <=> (S)-Methylmalonyl-CoA. ATP + Propanoyl-CoA + HCO3- <=> ADP + Orthophosphate + (S)-Methylmalonyl-CoA (R01859, EC 6.4.1.3). Catalysed by propionyl-CoA carboxylase beta subunit: HN014_20960.
* (S)-Methylmalonyl-CoA <=> (R)-Methylmalonyl-CoA. (R)-Methylmalonyl-CoA <=> (S)-Methylmalonyl-CoA (R02765, EC 5.1.99.1). Catalysed by methylmalonyl-CoA/ethylmalonyl-CoA epimerase: mce (HN014_06445).
* Malonyl-CoA + Acyl-carrier protein <=> Malonyl-[acyl-carrier protein]. Malonyl-CoA + Acyl-carrier protein <=> CoA + Malonyl-[acyl-carrier protein] (R01626, EC 2.3.1.39). Catalysed by [acyl-carrier-protein] S-malonyltransferase: fabD (HN014_10135).
* (2S)-Ethylmalonyl-CoA <=> (2R)-Ethylmalonyl-CoA (R09979, EC 5.1.99.1). Catalysed by methylmalonyl-CoA/ethylmalonyl-CoA epimerase: mce.
* 2-Oxoglutarate <=> L-Glutamate. L-Glutamate + NADP+ + H2O <=> 2-Oxoglutarate + Ammonia + NADPH + H+ (R00248, EC 1.4.1.13, 1.4.1.4). Catalysed by glutamate dehydrogenase (NADP+): gdhA (HN014_08235); glutamate synthase (NADPH) large chain: gltB (HN014_21340).
* GTP <=> Formamidopyrimidine nucleoside triphosphate. GTP + H2O <=> Formamidopyrimidine nucleoside triphosphate (R00428, EC 3.5.4.16). Catalysed by GTP cyclohydrolase IA: folE (HN014_00910), folE (HN014_16275), folE (HN014_19630).
* Formamidopyrimidine nucleoside triphosphate <=> 2,5-Diaminopyrimidine nucleoside triphosphate. Formamidopyrimidine nucleoside triphosphate + H2O <=> 2,5-Diaminopyrimidine nucleoside triphosphate + Formate (R05046, EC 3.5.4.16). Catalysed by GTP cyclohydrolase IA: folE.
* 2,5-Diaminopyrimidine nucleoside triphosphate <=> 2,5-Diamino-6-(5'-triphosphoryl-3',4'-trihydroxy-2'-oxopentyl)-amino-4-oxopyrimidine (R05048, EC 3.5.4.16). Catalysed by GTP cyclohydrolase IA: folE.
* 2,5-Diamino-6-(5'-triphosphoryl-3',4'-trihydroxy-2'-oxopentyl)-amino-4-oxopyrimidine <=> 7,8-Dihydroneopterin 3'-triphosphate. 7,8-Dihydroneopterin 3'-triphosphate + H2O <=> 2,5-Diamino-6-(5'-triphosphoryl-3',4'-trihydroxy-2'-oxopentyl)-amino-4-oxopyrimidine (R04639, EC 3.5.4.16). Catalysed by GTP cyclohydrolase IA: folE.
* 7,8-Dihydroneopterin <=> 6-(Hydroxymethyl)-7,8-dihydropterin. 7,8-Dihydroneopterin <=> Glycolaldehyde + 6-(Hydroxymethyl)-7,8-dihydropterin (R03504, EC 4.1.2.25). Catalysed by 7,8-dihydroneopterin aldolase/epimerase/oxygenase: folB (HN014_07070).
* 6-(Hydroxymethyl)-7,8-dihydropterin <=> Dihydropteroate. 6-(Hydroxymethyl)-7,8-dihydropterin + 4-Aminobenzoate <=> Dihydropteroate + H2O (R03066, EC 2.5.1.15). Catalysed by dihydropteroate synthase: folP (HN014_01790).
* 6-Hydroxymethyl-7,8-dihydropterin diphosphate <=> Dihydropteroate. 6-Hydroxymethyl-7,8-dihydropterin diphosphate + 4-Aminobenzoate <=> Diphosphate + Dihydropteroate (R03067, EC 2.5.1.15). Catalysed by dihydropteroate synthase: folP.
* S-Adenosyl-L-methionine <=> S-Adenosylmethioninamine. S-Adenosyl-L-methionine + H+ <=> S-Adenosylmethioninamine + CO2 (R00178, EC 4.1.1.50). Catalysed by S-adenosylmethionine decarboxylase: speD (HN014_07535).
* Uroporphyrinogen III <=> Precorrin 2. 2 S-Adenosyl-L-methionine + Uroporphyrinogen III <=> 2 S-Adenosyl-L-homocysteine + Precorrin 2 (R03194, EC 2.1.1.107). Catalysed by uroporphyrin-III C-methyltransferase: cobA (HN014_10270), cobA (HN014_19890).
* Cobalt-sirohydrochlorin <=> Cobalt-factor III. Cobalt-sirohydrochlorin + S-Adenosyl-L-methionine <=> Cobalt-factor III + S-Adenosyl-L-homocysteine (R05808, EC 2.1.1.151). Catalysed by precorrin-2/cobalt-factor-2 C20-methyltransferase: cobI (HN014_20230).
* Cobalt-dihydro-precorrin 6 <=> Cobalt-precorrin 7. Cobalt-dihydro-precorrin 6 + S-Adenosyl-L-methionine <=> Cobalt-precorrin 7 + S-Adenosyl-L-homocysteine + CO2 (R07774, EC 2.1.1.196). Catalysed by precorrin-6B C5,15-methyltransferase / cobalt-precorrin-6B C5,C15-methyltransferase: cbiE (HN014_20210).
* Cobalt-precorrin 7 <=> Cobalt-precorrin 8. Cobalt-precorrin 7 + S-Adenosyl-L-methionine <=> Cobalt-precorrin 8 + S-Adenosyl-L-homocysteine (R07775, EC 2.1.1.289). Catalysed by precorrin-6B C5,15-methyltransferase / cobalt-precorrin-6B C5,C15-methyltransferase: cbiE.
* 15-cis-Phytoene <=> all-trans-Phytofluene. 15-cis-Phytoene + Acceptor <=> all-trans-Phytofluene + Reduced acceptor (R09692, EC 1.3.99.28, 1.3.99.29, 1.3.99.31). Catalysed by phytoene desaturase: crtI (HN014_20040).
* all-trans-Phytofluene <=> all-trans-zeta-Carotene. all-trans-Phytofluene + Acceptor <=> all-trans-zeta-Carotene + Reduced acceptor (R04787, EC 1.3.99.28, 1.3.99.29, 1.3.99.31). Catalysed by phytoene desaturase: crtI.
* all-trans-zeta-Carotene <=> all-trans-Neurosporene. all-trans-zeta-Carotene + Reduced acceptor + Oxygen <=> all-trans-Neurosporene + 2 H2O + Acceptor (R04798, EC 1.3.99.26, 1.3.99.28, 1.3.99.31). Catalysed by phytoene desaturase: crtI.
* all-trans-Neurosporene <=> Lycopene. all-trans-Neurosporene + Reduced acceptor + Oxygen <=> Lycopene + Acceptor + 2 H2O (R04800, EC 1.3.99.26, 1.3.99.31). Catalysed by phytoene desaturase: crtI.
* Isopentenyl diphosphate <=> Dimethylallyl diphosphate (R01123, EC 5.3.3.2). Catalysed by isopentenyl-diphosphate Delta-isomerase: idi (HN014_12300).
* L-2-Aminoadipate 6-semialdehyde <=> L-2-Aminoadipate (R13037). Catalysed by L-aminoadipate-semialdehyde dehydrogenase: HN014_07480.
* Precorrin 2 <=> Precorrin 3A. S-Adenosyl-L-methionine + Precorrin 2 <=> S-Adenosyl-L-homocysteine + Precorrin 3A + H+ (R03948, EC 2.1.1.130). Catalysed by precorrin-2/cobalt-factor-2 C20-methyltransferase: cobI.
* Precorrin 6Y <=> Precorrin 8X. 2 S-Adenosyl-L-methionine + Precorrin 6Y <=> 2 S-Adenosyl-L-homocysteine + Precorrin 8X + CO2 (R05149, EC 2.1.1.132). Catalysed by precorrin-6B C5,15-methyltransferase / cobalt-precorrin-6B C5,C15-methyltransferase: cbiE.
* Hydrogenobyrinate a,c diamide <=> Cob(II)yrinate a,c diamide. Hydrogenobyrinate a,c diamide + Cobalt ion + ATP + H2O <=> Cob(II)yrinate a,c diamide + Orthophosphate + ADP + H+ (R05227, EC 6.6.1.2). Catalysed by cobaltochelatase CobN: cobN (HN014_19900).
* UDP-N-acetyl-alpha-D-glucosamine <=> UDP-3-O-(3-hydroxytetradecanoyl)-N-acetylglucosamine. (3R)-3-Hydroxytetradecanoyl-[acyl-carrier protein] + UDP-N-acetyl-alpha-D-glucosamine <=> Acyl-carrier protein + UDP-3-O-(3-hydroxytetradecanoyl)-N-acetylglucosamine (R04567, EC 2.3.1.129). Catalysed by UDP-N-acetylglucosamine acyltransferase: lpxA (HN014_16810).
* UDP-2,3-bis(3-hydroxytetradecanoyl)glucosamine + Lipid X <=> Lipid A disaccharide. UDP-2,3-bis(3-hydroxytetradecanoyl)glucosamine + Lipid X <=> UDP + Lipid A disaccharide (R04606, EC 2.4.1.182). Catalysed by lipid-A-disaccharide synthase: lpxB (HN014_09100).
* Lipid A disaccharide <=> 2,3,2'3'-Tetrakis(3-hydroxytetradecanoyl)-D-glucosaminyl-1,6-beta-D-glucosamine 1,4'-bisphosphate. ATP + Lipid A disaccharide <=> ADP + 2,3,2'3'-Tetrakis(3-hydroxytetradecanoyl)-D-glucosaminyl-1,6-beta-D-glucosamine 1,4'-bisphosphate (R04657, EC 2.7.1.130). Catalysed by tetraacyldisaccharide 4'-kinase: lpxK (HN014_00835).
* alpha-D-Glucose 6-phosphate <=> beta-D-Glucose 6-phosphate (R02739, EC 5.3.1.9). Catalysed by glucose-6-phosphate isomerase: pgi.
* 2-Phosphoglycolate <=> Glycolate. 2-Phosphoglycolate + H2O <=> Glycolate + Orthophosphate (R01334, EC 3.1.3.18). Catalysed by phosphoglycolate phosphatase: HN014_03035.
* Malonyl-[acp] methyl ester <=> 3-Ketoglutaryl-[acp] methyl ester. Malonyl-[acp] methyl ester + Malonyl-[acyl-carrier protein] <=> 3-Ketoglutaryl-[acp] methyl ester + CO2 + Acyl-carrier protein (R10115, EC 2.3.1.179). Catalysed by 3-oxoacyl-[acyl-carrier-protein] synthase II: fabF.
* 3-Ketoglutaryl-[acp] methyl ester <=> 3-Hydroxyglutaryl-[acp] methyl ester. 3-Ketoglutaryl-[acp] methyl ester + NADPH + H+ <=> 3-Hydroxyglutaryl-[acp] methyl ester + NADP+ (R10116, EC 1.1.1.100). Catalysed by 3-oxoacyl-[acyl-carrier protein] reductase: fabG.
* Glutaryl-[acp] methyl ester <=> 3-Ketopimeloyl-[acp] methyl ester. Glutaryl-[acp] methyl ester + Malonyl-[acyl-carrier protein] <=> 3-Ketopimeloyl-[acp] methyl ester + CO2 + Acyl-carrier protein (R10119, EC 2.3.1.179). Catalysed by 3-oxoacyl-[acyl-carrier-protein] synthase II: fabF.
* 3-Ketopimeloyl-[acp] methyl ester <=> 3-Hydroxypimeloyl-[acp] methyl ester. 3-Ketopimeloyl-[acp] methyl ester + NADPH + H+ <=> 3-Hydroxypimeloyl-[acp] methyl ester + NADP+ (R10120, EC 1.1.1.100). Catalysed by 3-oxoacyl-[acyl-carrier protein] reductase: fabG.
* GTP <=> 2,5-Diamino-6-(5-phospho-D-ribosylamino)pyrimidin-4(3H)-one. GTP + 4 H2O <=> Formate + 2,5-Diamino-6-(5-phospho-D-ribosylamino)pyrimidin-4(3H)-one + 2 Orthophosphate (R00425, EC 3.5.4.25). Catalysed by 3,4-dihydroxy 2-butanone 4-phosphate synthase / GTP cyclohydrolase II: ribB (HN014_20305).
* 2,5-Diamino-6-(5-phospho-D-ribosylamino)pyrimidin-4(3H)-one <=> 5-Amino-6-(5'-phosphoribosylamino)uracil. 2,5-Diamino-6-(5-phospho-D-ribosylamino)pyrimidin-4(3H)-one + H2O <=> 5-Amino-6-(5'-phosphoribosylamino)uracil + Ammonia (R03459, EC 3.5.4.26). Catalysed by diaminohydroxyphosphoribosylaminopyrimidine deaminase / 5-amino-6-(5-phosphoribosylamino)uracil reductase: ribD (HN014_22090).
* 5-Amino-6-(5'-phosphoribosylamino)uracil <=> 5-Amino-6-(5'-phospho-D-ribitylamino)uracil. 5-Amino-6-(5'-phospho-D-ribitylamino)uracil + NADP+ <=> 5-Amino-6-(5'-phosphoribosylamino)uracil + NADPH + H+ (R03458, EC 1.1.1.193). Catalysed by diaminohydroxyphosphoribosylaminopyrimidine deaminase / 5-amino-6-(5-phosphoribosylamino)uracil reductase: ribD.
* D-Ribulose 5-phosphate <=> L-3,4-Dihydroxybutan-2-one 4-phosphate. D-Ribulose 5-phosphate <=> L-3,4-Dihydroxybutan-2-one 4-phosphate + Formate (R07281, EC 4.1.99.12). Catalysed by 3,4-dihydroxy 2-butanone 4-phosphate synthase / GTP cyclohydrolase II: ribB.
* L-Tyrosine <=> Iminoglycine. L-Tyrosine + S-Adenosyl-L-methionine + Reduced acceptor <=> Iminoglycine + 4-Cresol + 5'-Deoxyadenosine + L-Methionine + Acceptor (R10246, EC 4.1.99.19). Catalysed by 2-iminoacetate synthase: thiH (HN014_05885).
* Aminoimidazole ribotide <=> 4-Amino-2-methyl-5-(phosphooxymethyl)pyrimidine. Aminoimidazole ribotide + S-Adenosyl-L-methionine <=> 4-Amino-2-methyl-5-(phosphooxymethyl)pyrimidine + 5'-Deoxyadenosine + L-Methionine + Formate + CO (R03472, EC 4.1.99.17). Catalysed by phosphomethylpyrimidine synthase: thiC (HN014_05910).
* Thiamin monophosphate <=> Thiamin diphosphate. ATP + Thiamin monophosphate <=> ADP + Thiamin diphosphate (R00617, EC 2.7.4.16). Catalysed by thiamine-monophosphate kinase: thiL (HN014_06860).
* 2-Methoxy-6-all-trans-polyprenyl-1,4-benzoquinol <=> 5-Methoxy-2-methyl-3-(all-trans-polyprenyl)benzene-1,4-diol. S-Adenosyl-L-methionine + 2-Methoxy-6-all-trans-polyprenyl-1,4-benzoquinol <=> S-Adenosyl-L-homocysteine + 5-Methoxy-2-methyl-3-(all-trans-polyprenyl)benzene-1,4-diol (R09737, EC 2.1.1.201). Catalysed by demethylmenaquinone methyltransferase / 2-methoxy-6-polyprenyl-1,4-benzoquinol methylase: ubiE.
* Adenosyl cobyrinate hexaamide <=> Adenosyl cobinamide. ATP + Adenosyl cobyrinate hexaamide + (R)-1-Aminopropan-2-ol <=> ADP + Orthophosphate + Adenosyl cobinamide (R07302, EC 6.3.1.10). Catalysed by adenosylcobinamide-phosphate synthase: cobD (HN014_19860).
* Adenosyl cobyrinate hexaamide <=> Adenosyl cobinamide phosphate. Adenosyl cobyrinate hexaamide + D-1-Aminopropan-2-ol O-phosphate + ATP <=> Adenosyl cobinamide phosphate + ADP + Orthophosphate (R06529, EC 6.3.1.10). Catalysed by adenosylcobinamide-phosphate synthase: cobD.
* Dimethylbenzimidazole <=> N1-(5-Phospho-alpha-D-ribosyl)-5,6-dimethylbenzimidazole. Nicotinate D-ribonucleotide + Dimethylbenzimidazole <=> Nicotinate + N1-(5-Phospho-alpha-D-ribosyl)-5,6-dimethylbenzimidazole + H+ (R04148, EC 2.4.2.21). Catalysed by nicotinate-nucleotide--dimethylbenzimidazole phosphoribosyltransferase: cobT (HN014_15635).
* N1-(5-Phospho-alpha-D-ribosyl)-5,6-dimethylbenzimidazole <=> alpha-Ribazole. N1-(5-Phospho-alpha-D-ribosyl)-5,6-dimethylbenzimidazole + H2O <=> alpha-Ribazole + Orthophosphate (R04594, EC 3.1.3.73). Catalysed by alpha-ribazole phosphatase: cobC (HN014_15620).
* Phenylacetyl-CoA <=> 2-(1,2-Epoxy-1,2-dihydrophenyl)acetyl-CoA. Phenylacetyl-CoA + Oxygen + NADPH + H+ <=> 2-(1,2-Epoxy-1,2-dihydrophenyl)acetyl-CoA + H2O + NADP+ (R09838, EC 1.14.13.149). Catalysed by ring-1,2-phenylacetyl-CoA epoxidase subunit PaaA: paaA (HN014_03115); ring-1,2-phenylacetyl-CoA epoxidase subunit PaaB: paaB (HN014_03110); ring-1,2-phenylacetyl-CoA epoxidase subunit PaaC: paaC (HN014_03105); ring-1,2-phenylacetyl-CoA epoxidase subunit PaaD: paaJ (HN014_03100); ring-1,2-phenylacetyl-CoA epoxidase subunit PaaE: HN014_07305.
* 2-Oxepin-2(3H)-ylideneacetyl-CoA <=> 3-Oxo-5,6-dehydrosuberyl-CoA semialdehyde. 2-Oxepin-2(3H)-ylideneacetyl-CoA + H2O <=> 3-Oxo-5,6-dehydrosuberyl-CoA semialdehyde (R09836, EC 3.3.2.12). Catalysed by oxepin-CoA hydrolase / 3-oxo-5,6-dehydrosuberyl-CoA semialdehyde dehydrogenase: paaZ (HN014_03070).
* 3-Oxo-5,6-dehydrosuberyl-CoA semialdehyde <=> 3-Oxo-5,6-dehydrosuberyl-CoA. 3-Oxo-5,6-dehydrosuberyl-CoA semialdehyde + NADP+ + H2O <=> 3-Oxo-5,6-dehydrosuberyl-CoA + NADPH + H+ (R09820, EC 1.2.1.91). Catalysed by oxepin-CoA hydrolase / 3-oxo-5,6-dehydrosuberyl-CoA semialdehyde dehydrogenase: paaZ.
* Coproporphyrin III <=> Fe-coproporphyrin III. Fe-coproporphyrin III + 2 H+ <=> Coproporphyrin III + Fe2+ (R11329, EC 4.99.1.9). Catalysed by protoporphyrin/coproporphyrin ferrochelatase: hemH.
* 3-Hydroxy-L-kynurenine <=> 3-Hydroxyanthranilate. 3-Hydroxy-L-kynurenine + H2O <=> 3-Hydroxyanthranilate + L-Alanine (R02668, EC 3.7.1.3). Catalysed by kynureninase: kynU (HN014_11875).
* (2S,3R)-3-Hydroxybutane-1,2,3-tricarboxylate <=> Succinate. (2S,3R)-3-Hydroxybutane-1,2,3-tricarboxylate <=> Pyruvate + Succinate (R00409, EC 4.1.3.30). Catalysed by isocitrate/methylisocitrate lyase: aceA.
* D-Mannose 6-phosphate <=> D-Mannose 1-phosphate (R01818, EC 5.4.2.8). Catalysed by phosphomannomutase: glmM (HN014_20760).
* Oxaloacetate <=> L-Aspartate. L-Aspartate + 2-Oxoglutarate <=> Oxaloacetate + L-Glutamate (R00355, EC 2.6.1.1). Catalysed by aspartate aminotransferase: HN014_11160, HN014_11625.
* N-Acetyl-L-glutamate <=> N-Acetyl-L-glutamate 5-phosphate. ATP + N-Acetyl-L-glutamate <=> ADP + N-Acetyl-L-glutamate 5-phosphate (R02649, EC 2.7.2.8). Catalysed by acetylglutamate kinase: argB (HN014_20980).
* N-Acetyl-L-citrulline <=> L-Citrulline. N-Acetyl-L-citrulline + H2O <=> Acetate + L-Citrulline (R09107, EC 3.5.1.16). Catalysed by acetylornithine deacetylase: HN014_20975.
* N-(L-Arginino)succinate <=> L-Arginine + Fumarate. N-(L-Arginino)succinate <=> Fumarate + L-Arginine (R01086, EC 4.3.2.1). Catalysed by argininosuccinate lyase: argH (HN014_20970).
* Anthraniloyl-CoA <=> 2-Methylquinolin-4-ol. Anthraniloyl-CoA + 2 Malonyl-CoA <=> 2-Methylquinolin-4-ol + 3 CO2 + 3 CoA (R12049, EC 2.3.1.-). Catalysed by acyl carrier protein: HN014_01515, HN014_06750.
* 3-Methyl-2-oxobutanoic acid <=> 2-Dehydropantoate. 5,10-Methylenetetrahydrofolate + 3-Methyl-2-oxobutanoic acid + H2O <=> Tetrahydrofolate + 2-Dehydropantoate (R01226, EC 2.1.2.11). Catalysed by 3-methyl-2-oxobutanoate hydroxymethyltransferase: panB (HN014_20815).
* Pantetheine 4'-phosphate <=> Dephospho-CoA. ATP + Pantetheine 4'-phosphate <=> Diphosphate + Dephospho-CoA (R03035, EC 2.7.7.3). Catalysed by pantetheine-phosphate adenylyltransferase: coaD (HN014_00695).
* Nitrous oxide <=> Nitrogen. Nitrogen + 2 Ferricytochrome c + H2O <=> Nitrous oxide + 2 Ferrocytochrome c + 2 H+ (R02804, EC 1.7.2.4). Catalysed by nitrous-oxide reductase: nosZ (HN014_03505).
* 2-Dehydro-3-deoxy-D-arabino-heptonate 7-phosphate <=> 3-Dehydroquinate. 2-Dehydro-3-deoxy-D-arabino-heptonate 7-phosphate <=> 3-Dehydroquinate + Orthophosphate (R03083, EC 4.2.3.4). Catalysed by 3-dehydroquinate synthase: aroB (HN014_16735).
* 3-Dehydroquinate <=> 3-Dehydroshikimate. 3-Dehydroquinate <=> 3-Dehydroshikimate + H2O (R03084, EC 4.2.1.10). Catalysed by 3-dehydroquinate dehydratase II: aroQ (HN014_17175).
* 5-O-(1-Carboxyvinyl)-3-phosphoshikimate <=> Chorismate. 5-O-(1-Carboxyvinyl)-3-phosphoshikimate <=> Chorismate + Orthophosphate (R01714, EC 4.2.3.5). Catalysed by chorismate synthase: aroC (HN014_17070).
* Acetyl phosphate <=> Acetyl-CoA. Acetyl-CoA + Orthophosphate <=> CoA + Acetyl phosphate (R00230, EC 2.3.1.8). Catalysed by phosphate acetyltransferase: pta (HN014_15800).
* Acetate <=> Acetyl-CoA. ATP + Acetate + CoA <=> AMP + Diphosphate + Acetyl-CoA (R00235, EC 6.2.1.1). Catalysed by acetyl-CoA synthetase: acs (HN014_05335), acs (HN014_20670).
* 5,10-Methylenetetrahydrofolate <=> 5-Methyltetrahydrofolate. 5-Methyltetrahydrofolate + NAD+ <=> 5,10-Methylenetetrahydrofolate + NADH + H+ (R07168, EC 1.5.1.54). Catalysed by methylenetetrahydrofolate reductase (NADH): metF (HN014_10300).
* 2-Oxo-3-hydroxy-4-phosphobutanoate <=> O-Phospho-4-hydroxy-L-threonine. O-Phospho-4-hydroxy-L-threonine + 2-Oxoglutarate <=> 2-Oxo-3-hydroxy-4-phosphobutanoate + L-Glutamate (R05085, EC 2.6.1.52). Catalysed by phosphoserine aminotransferase: serC.
* 3-Amino-2-oxopropyl phosphate <=> Pyridoxine phosphate. 3-Amino-2-oxopropyl phosphate + 1-Deoxy-D-xylulose 5-phosphate <=> Pyridoxine phosphate + Orthophosphate + 2 H2O (R05838, EC 2.6.99.2). Catalysed by pyridoxine 5-phosphate synthase: HN014_09740.
* Pyridoxine phosphate <=> Pyridoxal phosphate. Pyridoxine phosphate + Oxygen <=> Hydrogen peroxide + Pyridoxal phosphate (R00278, EC 1.4.3.5). Catalysed by pyridoxamine 5'-phosphate oxidase: pdxH (HN014_05510), pdxH (HN014_16945).
* IMP <=> Inosine. IMP + H2O <=> Inosine + Orthophosphate (R01126, EC 3.1.3.5). Catalysed by 5'/3'-nucleotidase: surE.
* AMP <=> Adenosine. AMP + H2O <=> Adenosine + Orthophosphate (R00183, EC 3.1.3.5). Catalysed by 5'/3'-nucleotidase: surE.
* Inosine <=> Hypoxanthine. Inosine + Orthophosphate <=> Hypoxanthine + alpha-D-Ribose 1-phosphate (R01863, EC 2.4.2.1). Catalysed by purine-nucleoside phosphorylase: HN014_04905.
* Thiamin monophosphate <=> Thiamine. Thiamin monophosphate + H2O <=> Thiamine + Orthophosphate (R02135, EC 3.1.3.100). Catalysed by ribosome biogenesis GTPase / thiamine phosphate phosphatase: rsgA (HN014_10355).
* L-Glutamine <=> Carbamoyl phosphate. 2 ATP + L-Glutamine + HCO3- + H2O <=> 2 ADP + Orthophosphate + L-Glutamate + Carbamoyl phosphate (R00575, EC 6.3.5.5). Catalysed by carbamoyl-phosphate synthase large subunit: carB (HN014_15570); carbamoyl-phosphate synthase small subunit: carA (HN014_01910).
* Orotidine 5'-phosphate <=> UMP. Orotidine 5'-phosphate <=> UMP + CO2 (R00965, EC 4.1.1.23). Catalysed by orotidine-5'-phosphate decarboxylase: pyrF (HN014_13395).
* L-Serine <=> O-Acetyl-L-serine. L-Serine + Acetyl-CoA <=> O-Acetyl-L-serine + CoA (R00586, EC 2.3.1.30). Catalysed by serine O-acetyltransferase: cysE (HN014_02215).
* dUTP <=> dUMP. dUTP + H2O <=> dUMP + Diphosphate (R02100, EC 3.6.1.23). Catalysed by dUTP diphosphatase: dut (HN014_07390).
* 1-(2-Carboxyphenylamino)-1-deoxy-D-ribulose 5-phosphate <=> Indoleglycerol phosphate. 1-(2-Carboxyphenylamino)-1-deoxy-D-ribulose 5-phosphate <=> Indoleglycerol phosphate + CO2 + H2O (R03508, EC 4.1.1.48). Catalysed by indole-3-glycerol phosphate synthase: trpC (HN014_00535).

Name of this pathway: Metabolic pathways - Aquimarina sp. TRL1
KEGG pathway aqr01100
